Pseudomonas_E_sp__S36_bc31__testmultiplegenomes_RAST_fbamodel_SEED_model (TheMEMOLab/SalmonMicrobialGenomeAtlas_SMGA): Peptidoglycan biosynthesis
Organism: an organism or community that the file does not name
7 reactions and 6 genes.
The model file names no subsystems; reactions are grouped by the subsystem or pathway that their identifiers have in BiGG, VMH, KEGG or MetaCyc, so a group may be only a fragment of its pathway.

1. UDP-N-acetylmuramoyl-L-alanyl-D-glutamyl-L-lysine:alanyl-D-alanine, EC 6.3.2.10
   ATP + Ala-Ala + UDP-N-acetylmuramoyl-L-alanyl-gamma-D-glutamyl-L-lysine => ADP + Phosphate + H+ + UDPMurAc(oyl-L-Ala-D-gamma-Glu-L-Lys-D-Ala-D-Ala)  (cytosol_0)
   Genes: Pseudomonas_E_sp._S36_bc31__testmultiplegenomes.RAST.CDS.5309

2. UDPMurAcoyl L Ala D gamma Glu L Lys D Ala D Ala undecaprenyl phosphate phospho N acetylmuramoyl pentapeptide transferase, EC 2.7.8.13
   Undecaprenylphosphate + UDPMurAc(oyl-L-Ala-D-gamma-Glu-L-Lys-D-Ala-D-Ala) <=> UMP + MurAc(oyl-L-Ala-D-gamma-Glu-L-Lys-D-Ala-D-Ala)-diphospho- undecaprenol  (cytosol_0)
   Genes: Pseudomonas_E_sp._S36_bc31__testmultiplegenomes.RAST.CDS.5310

3. UDP N acetylmuramoyl L alanyl gamma D glutamyl meso 2 6 diaminopimeloyl D alanyl D alanine undecaprenyl phosphate phospho N acetylmuramoyl pentapeptide transferase, EC 2.7.8.13
   Undecaprenylphosphate + UDP-N-acetylmuramoyl-L-alanyl-D-glutamyl-6-carboxy-L-lysyl-D-alanyl- D-alanine <=> UMP + Undecaprenyl-diphospho-N-acetylmuramoyl-L-alanyl-D-glutamyl-meso-2-6-diaminopimeloyl-D-alanyl-D-alanine  (cytosol_0)
   Genes: Pseudomonas_E_sp._S36_bc31__testmultiplegenomes.RAST.CDS.5310

4. UDP N acetyl D glucosamine undecaprenyl diphospho N acetylmuramoyl L alanyl gamma D glutamyl meso 2 6 diaminopimeloyl D alanyl D alanine 4 beta N acetylglucosaminlytransferase, EC 2.4.1.227
   UDP-N-acetylglucosamine + Undecaprenyl-diphospho-N-acetylmuramoyl-L-alanyl-D-glutamyl-meso-2-6-diaminopimeloyl-D-alanyl-D-alanine <=> UDP + Undecaprenyl-diphospho-N-acetylmuramoyl--N-acetylglucosamine-L-ala-D-glu-meso-2-6-diaminopimeloyl-D-ala-D-ala  (cytosol_0)
   Genes: Pseudomonas_E_sp._S36_bc31__testmultiplegenomes.RAST.CDS.5313

5. UDP N acetyl D glucosamine N acetyl alpha D muramyloyl L Ala gamma D Glu L Lys D Ala D Ala diphosphoundecaprenol 4 beta N acetylglucosaminlytransferase, EC 2.4.1.227
   UDP-N-acetylglucosamine + MurAc(oyl-L-Ala-D-gamma-Glu-L-Lys-D-Ala-D-Ala)-diphospho- undecaprenol <=> UDP + Undecaprenyl-diphospho-N-acetylmuramoyl-(N-acetylglucosamine)-L-alanyl-gamma-D-glutamyl-L-lysyl-D-alanyl-D-alanine  (cytosol_0)
   Genes: Pseudomonas_E_sp._S36_bc31__testmultiplegenomes.RAST.CDS.5313

6. Undecaprenyl diphospho N acetylmuramoyl N acetylglucosamine L alanyl gamma D glutamyl L lysyl D alanyl D alanine ammonia ligase ADP forming, EC 6.3.5.-
   ATP + NH3 + Undecaprenyl-diphospho-N-acetylmuramoyl-(N-acetylglucosamine)-L-alanyl-gamma-D-glutamyl-L-lysyl-D-alanyl-D-alanine => ADP + Phosphate + H+ + Undecaprenyl-diphospho-N-acetylmuramoyl-(N-acetylglucosamine)-L-alanyl-D-isoglutaminyl-L-lysyl-D-alanyl-D-alanine  (cytosol_0)
   Genes: Pseudomonas_E_sp._S36_bc31__testmultiplegenomes.RAST.CDS.3798

7. Undecaprenyl-diphosphate phosphohydrolase, EC 3.6.1.27
   H2O + Bactoprenyl diphosphate => Phosphate + 2 H+ + Undecaprenylphosphate  (cytosol_0)
   Genes: Pseudomonas_E_sp._S36_bc31__testmultiplegenomes.RAST.CDS.121 or Pseudomonas_E_sp._S36_bc31__testmultiplegenomes.RAST.CDS.908